Oxidative phosphorylation - Ehrlichia chaffeensis Wakulla
KEGG pathway echw00190
Organism: Ehrlichia chaffeensis Wakulla (Prokaryotes > Bacteria > Alphaproteobacteria > Ehrlichia)
Projected from a reference pathway through KEGG orthologs, so not all of it need apply to this organism.
Class: Metabolism > Energy metabolism

Reactions
- Ubiquinone + NADH + H+ => Ubiquinol + NAD+. Ubiquinone + NADH + H+ + 4 H+ <=> Ubiquinol + NAD+ + 4 H+ (R11945, EC 7.1.1.2). Catalysed by NADH-quinone oxidoreductase subunit A: ECHWAK_0353; NADH-quinone oxidoreductase subunit C: nuoC (ECHWAK_0351).

Other genes on the map
- ECHWAK_0352: NADH-quinone oxidoreductase,

Modules complete in this genome
- NADH:quinone oxidoreductase, prokaryotes (M00144)
- Cytochrome bc1 complex respiratory unit (M00151)
- Cytochrome c oxidase, prokaryotes (M00155)
- F-type ATPase, prokaryotes and chloroplasts (M00157)
